One subsystem of iAF1260_fromGAMS (auz107/DS_Lab), a genome-scale metabolic model of an organism or community that the file does not name: 9 reactions.
The model file names no subsystems; reactions are grouped by the subsystem or pathway that their identifiers have in BiGG, VMH, KEGG or MetaCyc, so a group may be only a fragment of its pathway.

1. alanine racemase, EC 5.1.1.1
   ala-L ⇌ ala-D  (periplasm)

2. D-Amino acid dehydrogenase, EC 1.4.99.1
   ala-D [periplasm] + H2O [periplasm] + FAD [cytosol] → Ammonium [periplasm] + Pyruvate [periplasm] + FADH2 [cytosol]

3. L-alanine transaminase, EC 2.6.1.2
   2-Oxoglutarate + ala-L ⇌ glu-L + Pyruvate  (periplasm)

4. aspartate transaminase, EC 2.6.1.1
   2-Oxoglutarate [periplasm] + asp-L [periplasm] ⇌ glu-L [periplasm] + Oxaloacetate [cytosol]

5. L-asparaginase, EC 3.5.1.1, 3.5.1.38, 3.5.5.4
   H2O + asn-L → Ammonium + asp-L  (periplasm)

6. asparagine synthase (glutamine-hydrolysing), EC 6.3.5.4
   gln-L [periplasm] + H2O [periplasm] + ATP [cytosol] + asp-L [periplasm] → glu-L [periplasm] + H+ [periplasm] + Diphosphate [cytosol] + AMP [periplasm] + asn-L [periplasm]

7. L-asparaginase, EC 3.5.1.1, 3.5.1.38, 3.5.5.4
   asn-L + H2O → asp-L + Ammonium  (periplasm)

8. asparagine synthetase, EC 6.3.1.1, 6.3.5.4
   asp-L [periplasm] + Ammonium [periplasm] + ATP [cytosol] → AMP [periplasm] + H+ [periplasm] + asn-L [periplasm] + Diphosphate [cytosol]

9. L-aspartase, EC 4.3.1.1
   asp-L → Fumarate + Ammonium  (periplasm)

Subsystem: Alanine and Aspartate Metabolism